O-Antigen nucleotide sugar biosynthesis - Lactobacillus johnsonii N6.2
KEGG pathway ljn00541
Organism: Lactobacillus johnsonii N6.2 (Prokaryotes > Bacteria > Bacilli > Lactobacillus)
Derived from the reference map by orthology, which does not show that the pathway is active here.
Class: Metabolism > Glycan biosynthesis and metabolism

[dTDP-L-Rha biosynthesis, Glc-1P => dTDP-L-Rha (module M00793, complete in this genome)]
1. D-Glucose 1-phosphate => dTDP-glucose. dTTP + D-Glucose 1-phosphate <=> Diphosphate + dTDP-glucose (R02328, EC 2.7.7.24). Catalysed by glucose-1-phosphate thymidylyltransferase: T285_05535.
2. dTDP-glucose => dTDP-4-oxo-6-deoxy-D-glucose. dTDP-glucose <=> dTDP-4-oxo-6-deoxy-D-glucose + H2O (R06513, EC 4.2.1.46). Catalysed by dTDP-glucose 4,6-dehydratase: T285_05540.
3. dTDP-4-oxo-6-deoxy-D-glucose <=> dTDP-4-dehydro-beta-L-rhamnose (R06514, EC 5.1.3.13). Catalysed by dTDP-4-dehydrorhamnose 3,5-epimerase: T285_05530.
4. dTDP-4-dehydro-beta-L-rhamnose => dTDP-L-rhamnose. dTDP-L-rhamnose + NADP+ <=> dTDP-4-dehydro-beta-L-rhamnose + NADPH + H+ (R02777, EC 1.1.1.133). Catalysed by dTDP-4-dehydrorhamnose reductase: T285_05525.

[Further reactions]
- UDP-glucose => UDP-glucuronate. UDP-glucose + H2O + 2 NAD+ <=> UDP-glucuronate + 2 NADH + 2 H+ (R00286, EC 1.1.1.22). Catalysed by UDPglucose 6-dehydrogenase: T285_05560.
- UDP-N-acetyl-alpha-D-glucosamine <=> UDP-N-acetyl-D-mannosamine (R00420, EC 5.1.3.14). Catalysed by UDP-N-acetylglucosamine 2-epimerase (non-hydrolysing): T285_03250.
- D-Glucose 1-phosphate <=> UDP-glucose. UTP + D-Glucose 1-phosphate <=> Diphosphate + UDP-glucose (R00289, EC 2.7.7.9). Catalysed by UTP--glucose-1-phosphate uridylyltransferase: T285_03275.
- N-Acetyl-alpha-D-glucosamine 1-phosphate => UDP-N-acetyl-alpha-D-glucosamine. UTP + N-Acetyl-alpha-D-glucosamine 1-phosphate <=> Diphosphate + UDP-N-acetyl-alpha-D-glucosamine (R00416, EC 2.7.7.23). Catalysed by bifunctional UDP-N-acetylglucosamine pyrophosphorylase / glucosamine-1-phosphate N-acetyltransferase: glmU (T285_01160).

[Other genes on the map]
- T285_07565: UDP-glucose 4-epimerase [K01784; EC 5.1.3.2]
- T285_06535: UDP-glucose 4-epimerase [K01784; EC 5.1.3.2]
- T285_06180: mannose-6-phosphate isomerase [K01809; EC 5.3.1.8]

[Modules complete in this genome]
- dTDP-L-Rha biosynthesis, Glc-1P => dTDP-L-Rha (M00793)
